One subsystem of 536231.5.PATRIC.KEGGprot.bhi (csbl/cdifficile_diet_interactions), a genome-scale metabolic model of an organism or community that the file does not name: 24 reactions and 35 genes.
The model file names no subsystems; reactions are grouped by the subsystem or pathway that their identifiers have in BiGG, VMH, KEGG or MetaCyc, so a group may be only a fragment of its pathway.
Identifiers like fln:FLA_6151 are KEGG genes, often of other species, which seem to stand in for this genome's matching genes.

reaction | equation | compartment | EC | gene rule | PMID
chitobiose N-acetylglucosaminohydrolase | Chitobiose + H2O <-> 2 N-Acetyl-beta-D-glucosamine | cytosol | 3.2.1.52 | fln:FLA_6151 or rix:RO1_41420 or rbar:AWN76_000305 or pmuc:ING2E5A_2261 or sru:SRU_0372 or bbau:AEM51_12680 or rim:ROI_35740 or fbe:FF125_09250 or mrub:DEO27_011505 or abra:BN85314460 or aaxa:NCTC10138_00181 | -
Protein-N(pai)-phosphohistidine:sugar N(pai)-phosphotransferase | Protein N-pros-phosphohistidine + N-Acetyl-beta-D-glucosamine <-> Protein histidine + N-Acetyl-D-glucosamine 6-phosphate | cytosol | 2.7.1.69 | rim:ROI_19160 | -
N-Acetyl-D-glucosamine-6-phosphate amidohydrolase | H2O + N-Acetyl-D-glucosamine 6-phosphate <-> Acetate + D-Glucosamine phosphate | cytosol | 3.5.1.25 | rim:ROI_06910 | -
Glucosamine-Phosphate N-Acetyltransferase | Acetyl-CoA + D-Glucosamine phosphate -> N-Acetyl-D-glucosamine 6-phosphate + CoA + H+ | cytosol | 2.3.1.4 | nid:NPIRD3C_1736 | -
Atp:D-Glucosamine 6-Phosphotransferase | GLUM + ATP <-> ADP + H+ + D-Glucosamine phosphate | cytosol | 2.7.1.1, 2.7.1.8 | ntp:CRH09_14225 | -
D-Glucosamine-6-Phosphate Aminohydrolase (Ketol Isomerizing) | H2O + D-Glucosamine phosphate <-> NH3 + 6-O-phosphonato-beta-D-fructofuranose | cytosol | 3.5.99.6 | rix:RO1_19430 | -
Phosphoglucosamine Mutase | D-Glucosamine phosphate <-> D-Glucosamine1-phosphate | cytosol | 5.4.2.10 | rim:ROI_04390 | -
Glucosamine-1-Phosphate N-Acetyltransferase | D-Glucosamine1-phosphate + Acetyl-CoA -> CoA + H+ + N-Acetyl-D-glucosamine1-phosphate | cytosol | 2.3.1.157 | det:DET0529 or rix:RO1_36760 | -
Udp-N-Acetylglucosamine Diphosphorylase | N-Acetyl-D-glucosamine1-phosphate + UTP <-> PPi + UDP-N-acetylglucosamine | cytosol | 2.7.7.23 | rix:RO1_01400 or det:DET0529 or rix:RO1_36760 | -
Udp-N-Acetylglucosamine Hydro-Lyase (Inverting; Udp-2-Acetamido-2,6-Dideoxy-Beta-L-Arabino-Hexos-4-Ulose-Forming) | UDP-N-acetylglucosamine -> UDP-2-acetamido-2,6-dideoxy-beta-L-arabino-4-hexulose + H2O | cytosol | 4.2.1.115 | rho:RHOM_00695 or mib:UY43_C0001G0711 | -
Udp-4-Amino-4,6-Dideoxy-N-Acetyl-Beta-L-Altrosamine:2-Oxoglutarate Aminotransferase | UDP-2-acetamido-4-amino-2,4,6-trideoxy-beta-L-altrose + 2-Oxoglutarate <-> UDP-2-acetamido-2,6-dideoxy-beta-L-arabino-4-hexulose + L-Glutamate | cytosol | 2.6.1.92 | metf:CFE53_01745 | -
rxn07474 | UDP-L-Ara4O + L-Glutamate <-> UDP-L-Ara4N + 2-Oxoglutarate | cytosol | 2.6.1.87, 2.6.1.92 | hpak:JT17_03390 | -
Phosphoenolpyruvate:Udp-N-Acetyl-D-Glucosamine 1-Carboxyvinyl-Transferase | UDP-N-acetylglucosamine + Phosphoenolpyruvate -> UDP-N-acetylglucosamine enolpyruvate + Phosphate | cytosol | 2.5.1.7 | rix:RO1_36830 | -
UDP-N-acetylmuramate:NADP+ oxidoreductase | UDP-MurNAc + NADP <-> UDP-N-acetylglucosamine enolpyruvate + NADPH + H+ | cytosol | 1.1.1.158, 1.3.1.98 | rix:RO1_24920 | -
UDP-N-acetylmuramate:NADP+ oxidoreductase | UDP-MurNAc + NAD <-> NADH + H+ + UDP-N-acetylglucosamine enolpyruvate | cytosol | 1.1.1.158, 1.3.1.98 | rix:RO1_24920 | -
Protein-N(pai)-phosphohistidine:sugar N(pai)-phosphotransferase | N-Acetylmuramate + Protein N-pros-phosphohistidine <-> 2-acetamido-3-O-[(1R)-1-carboxylatoethyl]-2-deoxy-6-O-phosphonato-beta-D-glucopyranose + Protein histidine | cytosol | 2.7.1.69 | bhu:bhn_I0147 | -
Udp-4-Deoxy-4-Formamido-L-Arabinose:Undecaprenyl-Phosphate 4-Deoxy-4-Formamido-L-Arabinosyltransferase | UDP-L-Ara4FN + H+ + Undecaprenylphosphate <-> Undecaprenyl phosphate alpha-L-Ara4FN + UDP | cytosol | 2.4.2.-, 2.7.8.30 | rvi:RVIR1_03430 or mfun:GXM21_11515 | -
acetyl-CoA:UDP-4-amino-4,6-dideoxy-N-acetyl-beta-L-altrosamine 4-N-acetyltransferase | Acetyl-CoA + UDP-2-acetamido-4-amino-2,4,6-trideoxy-beta-L-altrose -> CoA + H+ + UDP-2,4-bis(acetamido)-2,4,6-trideoxy-beta-L-altropyranose | cytosol | 2.3.1.-, 2.3.1.202 | cno:NT01CX_1889 | -
UDP-2,4-bis(acetamido)-2,4,6-trideoxy-beta-L-altropyranose hydrolase | UDP-2,4-bis(acetamido)-2,4,6-trideoxy-beta-L-altropyranose + H2O <-> 2,4-Bis(acetamido)-2,4,6-trideoxy-beta-L-altropyranose + UDP | cytosol | 3.6.1.57 | cew:EKH84_21380 | -
phosphoenolpyruvate:2,4-bis(acetylamino)-2,4,6-trideoxy-beta-L-altropyranose transferase (phosphate-hydrolysing, 2,7-acetylamino-transfering, 2-carboxy-2-oxoethyl-forming) | H2O + Phosphoenolpyruvate + 2,4-Bis(acetamido)-2,4,6-trideoxy-beta-L-altropyranose -> 5,7-Bis(acetylamino)-3,5,7,9-tetradeoxy-L-glycero-alpha-L-manno-2-nonulopyranosonic acid + Phosphate | cytosol | 2.5.1.97 | rho:RHOM_00785 | -
CTP:pseudaminate cytidylyltransferase | CTP + 5,7-Bis(acetylamino)-3,5,7,9-tetradeoxy-L-glycero-alpha-L-manno-2-nonulopyranosonic acid -> CMP-5,7-diacetamido-3,5,7,9-tetradeoxy-L-glycero-alpha-L-manno-non-2-ulopyranosonate + PPi + H+ | cytosol | 2.7.7.81 | osp:Odosp_0121 | -
CDPglucose 4,6-hydro-lyase | CDP-glucose -> CDP-4-dehydro-6-deoxy-D-glucose + H2O | cytosol | 4.2.1.45 | pxv:FXF36_15220 | -
CDP-4-dehydro-3,6-dideoxy-D-glucose:NAD+ 3-oxydoreductase | CDP-4-dehydro-3,6-dideoxy-D-glucose + H2O + NAD <-> NADH + H+ + CDP-4-dehydro-6-deoxy-D-glucose | cytosol | 1.17.1.1 | bprs:CK3_10650 | -
CDP-4-dehydro-3,6-dideoxy-D-glucose:NADP+ 3-oxydoreductase | H2O + NADP + CDP-4-dehydro-3,6-dideoxy-D-glucose <-> NADPH + H+ + CDP-4-dehydro-6-deoxy-D-glucose | cytosol | 1.17.1.1 | bprs:CK3_10650 | -

Genes: osp:Odosp_0121, fln:FLA_6151, rix:RO1_41420, rbar:AWN76_000305, pmuc:ING2E5A_2261, sru:SRU_0372, bbau:AEM51_12680, rim:ROI_35740, fbe:FF125_09250, mrub:DEO27_011505, abra:BN85314460, aaxa:NCTC10138_00181, rix:RO1_24920, metf:CFE53_01745, rix:RO1_01400, det:DET0529, rix:RO1_36760, rho:RHOM_00695, mib:UY43_C0001G0711, nid:NPIRD3C_1736, cew:EKH84_21380, rim:ROI_19160, rim:ROI_06910, rix:RO1_36830, hpak:JT17_03390, rvi:RVIR1_03430, mfun:GXM21_11515, cno:NT01CX_1889, pxv:FXF36_15220, bprs:CK3_10650, ntp:CRH09_14225, rho:RHOM_00785, bhu:bhn_I0147, rix:RO1_19430, rim:ROI_04390

Subsystem: Amino sugar and nucleotide sugar metabolism